AGORA2 Salmonella enterica subsp enterica serovar Bareilly str 06 0784: Peptide metabolism
Organism: Salmonella enterica subsp enterica serovar Bareilly str 06 0784
18 reactions and 9 genes.

1. Hydrolysis of L-alanyl-L-aspartate, EC 3.4.11.23
   L-alanyl-L-aspartate + Water <=> L-alanine + L-aspartate  (cytosol)
   Genes: (B386_RS0105595 or WP_001018214.1) or B386_RS0100985 or B386_RS0116120 or B386_RS0102675 or B386_RS0115015 or (B386_RS0122700 or WP_000133541.1) or (B386_RS0100720 or B386_RS0115015)

2. Hydrolysis of L-alanyl-L-glutamine, EC 3.4.11.23
   L-alanyl-L-glutamine + Water <=> L-alanine + L-glutamine  (cytosol)
   Genes: (WP_001018214.1 or B386_RS0105595) or B386_RS0100985 or B386_RS0116120 or B386_RS0102675 or B386_RS0115015 or (B386_RS0122700 or WP_000133541.1) or (B386_RS0115015 or B386_RS0100720)

3. Hydrolysis of L-alanyl-L-glutamate, EC 3.4.11.23
   L-alanyl-L-glutamate + Water <=> L-alanine + L-glutamate  (cytosol)
   Genes: (WP_001018214.1 or B386_RS0105595) or B386_RS0100985 or B386_RS0116120 or B386_RS0102675 or B386_RS0115015 or (WP_000133541.1 or B386_RS0122700) or (B386_RS0100720 or B386_RS0115015)

4. Hydrolysis of L-alanylglycine, EC 3.4.11.23
   L-alanylglycine + Water <=> L-alanine + Glycine  (cytosol)
   Genes: (WP_001018214.1 or B386_RS0105595) or B386_RS0100985 or B386_RS0116120 or B386_RS0102675 or B386_RS0115015 or (WP_000133541.1 or B386_RS0122700) or (B386_RS0115015 or B386_RS0100720)

5. Hydrolysis of L-alanyl-L-histidine, EC 3.4.11.23
   L-alanyl-L-histidine + Water <=> L-alanine + L-histidine  (cytosol)
   Genes: (WP_001018214.1 or B386_RS0105595) or B386_RS0100985 or B386_RS0116120 or B386_RS0102675 or B386_RS0115015 or (WP_000133541.1 or B386_RS0122700) or (B386_RS0100720 or B386_RS0115015)

6. Hydrolysis of L-alanyl-L-leucine, EC 3.4.11.23
   L-alanyl-L-leucine + Water <=> L-alanine + L-leucine  (cytosol)
   Genes: (B386_RS0105595 or WP_001018214.1) or B386_RS0100985 or B386_RS0116120 or B386_RS0102675 or B386_RS0115015 or (WP_000133541.1 or B386_RS0122700) or (B386_RS0100720 or B386_RS0115015)

7. Hydrolysis of L-alanyl-L-threonine, EC 3.4.11.23
   L-alanyl-L-threonine + Water <=> L-alanine + L-threonine  (cytosol)
   Genes: (WP_001018214.1 or B386_RS0105595) or B386_RS0100985 or B386_RS0116120 or B386_RS0102675 or B386_RS0115015 or (B386_RS0122700 or WP_000133541.1) or (B386_RS0100720 or B386_RS0115015)

8. Hydrolysis of L-methionyl-L-alanine, EC 3.4.11.23
   Water + L-methionyl-L-alanine <=> L-alanine + L-methionine  (cytosol)
   Genes: (B386_RS0105595 or WP_001018214.1) or B386_RS0100985 or B386_RS0116120 or B386_RS0102675 or B386_RS0115015 or (B386_RS0122700 or WP_000133541.1) or (B386_RS0100720 or B386_RS0115015)

9. Hydrolysis of Glycyl-L-methionine, EC 3.4.11.23
   Glycyl-L-methionine + Water <=> Glycine + L-methionine  (cytosol)
   Genes: (B386_RS0105595 or WP_001018214.1) or B386_RS0100985 or B386_RS0116120 or B386_RS0102675 or B386_RS0115015 or (B386_RS0122700 or WP_000133541.1) or (B386_RS0115015 or B386_RS0100720)

10. Hydrolysis of Glycyl-L-asparagine, EC 3.4.11.23
   Glycyl-L-asparagine + Water <=> L-asparagine + Glycine  (cytosol)
   Genes: (B386_RS0105595 or WP_001018214.1) or B386_RS0100985 or B386_RS0116120 or B386_RS0102675 or B386_RS0115015 or (B386_RS0122700 or WP_000133541.1) or (B386_RS0115015 or B386_RS0100720)

11. Hydrolysis of Glycyl-L-aspartate, EC 3.4.11.23
   Glycyl-L-aspartate + Water <=> L-aspartate + Glycine  (cytosol)
   Genes: (B386_RS0105595 or WP_001018214.1) or B386_RS0100985 or B386_RS0116120 or B386_RS0102675 or B386_RS0115015 or (B386_RS0122700 or WP_000133541.1) or (B386_RS0115015 or B386_RS0100720)

12. Hydrolysis of Glycyl-L-glutamine, EC 3.4.11.23
   Glycyl-L-glutamine + Water <=> L-glutamine + Glycine  (cytosol)
   Genes: (WP_001018214.1 or B386_RS0105595) or B386_RS0100985 or B386_RS0116120 or B386_RS0102675 or B386_RS0115015 or (WP_000133541.1 or B386_RS0122700) or (B386_RS0100720 or B386_RS0115015)

13. Hydrolysis of Glycyl-L-glutamate, EC 3.4.11.23
   Glycyl-L-glutamate + Water <=> L-glutamate + Glycine  (cytosol)
   Genes: (WP_001018214.1 or B386_RS0105595) or B386_RS0100985 or B386_RS0116120 or B386_RS0102675 or B386_RS0115015 or (B386_RS0122700 or WP_000133541.1) or (B386_RS0100720 or B386_RS0115015)

14. Hydrolysis of Glycylleucine, EC 3.4.11.2
   Glycylleucine + Water <=> Glycine + L-leucine  (cytosol)
   Genes: (B386_RS0105595 or WP_001018214.1) or B386_RS0100985 or B386_RS0116120 or B386_RS0102675 or B386_RS0115015 or (B386_RS0122700 or WP_000133541.1) or (B386_RS0115015 or B386_RS0100720)

15. Hydrolysis of Glycylphenylalanine, EC 3.4.11.2
   Glycylphenylalanine + Water <=> Glycine + L-phenylalanine  (cytosol)
   Genes: (WP_001018214.1 or B386_RS0105595) or B386_RS0100985 or B386_RS0116120 or B386_RS0102675 or B386_RS0115015 or (WP_000133541.1 or B386_RS0122700) or (B386_RS0115015 or B386_RS0100720)

16. Hydrolysis of Prolylglycine, EC 3.4.13.18
   Glycylproline + Water <=> Glycine + L-proline  (cytosol)
   Genes: (B386_RS0105595 or WP_001018214.1) or B386_RS0100985 or B386_RS0116120 or B386_RS0102675 or B386_RS0115015 or (WP_000133541.1 or B386_RS0122700) or (B386_RS0115015 or B386_RS0100720)

17. Hydrolysis of Glycyl-L-tyrosine, EC 3.4.11.23
   Glycyl-L-tyrosine + Water <=> Glycine + L-tyrosine  (cytosol)
   Genes: (B386_RS0105595 or WP_001018214.1) or B386_RS0100985 or B386_RS0116120 or B386_RS0102675 or B386_RS0115015 or (WP_000133541.1 or B386_RS0122700) or (B386_RS0115015 or B386_RS0100720)

18. Gly-Cys aminopeptidase
   Gly-Cys + Water => L-cysteine + Glycine  (cytosol)
   Genes: (B386_RS0105595 or WP_001018214.1) or B386_RS0100985 or B386_RS0116120 or B386_RS0102675 or B386_RS0115015 or (WP_000133541.1 or B386_RS0122700) or (B386_RS0100720 or B386_RS0115015)

Genes: B386_RS0105595, WP_001018214.1, B386_RS0100985, B386_RS0116120, B386_RS0102675, B386_RS0115015, B386_RS0122700, WP_000133541.1, B386_RS0100720